A KEGG organism pathway
Organism: Agrobacterium sp. 33MFTa1.1 (Prokaryotes > Bacteria > Alphaproteobacteria > Agrobacterium) (part 1 of 3)
Derived from the reference map by orthology, which does not show that the pathway is active here.

Reaction sequence 1
1. Pyruvate <=> (S)-2-Acetolactate. (S)-2-Acetolactate + CO2 <=> 2 Pyruvate (R00226, EC 2.2.1.6). Catalysed by acetolactate synthase I/II/III large subunit: EYD00_08335, EYD00_08735; acetolactate synthase I/III small subunit: ilvN (EYD00_08330).
2. (S)-2-Acetolactate <=> 3-Hydroxy-3-methyl-2-oxobutanoic acid (R05071, EC 1.1.1.86). Catalysed by ketol-acid reductoisomerase: ilvC (EYD00_08255).
3. 3-Hydroxy-3-methyl-2-oxobutanoic acid <=> (R)-2,3-Dihydroxy-3-methylbutanoate. (R)-2,3-Dihydroxy-3-methylbutanoate + NADP+ <=> 3-Hydroxy-3-methyl-2-oxobutanoic acid + NADPH + H+ (R04440, EC 1.1.1.86). Catalysed by ketol-acid reductoisomerase: ilvC.
Alternative to steps 2-3: (S)-2-Acetolactate => (R)-2,3-Dihydroxy-3-methylbutanoate. (R)-2,3-Dihydroxy-3-methylbutanoate + NADP+ <=> (S)-2-Acetolactate + NADPH + H+ (R04439, EC 1.1.1.86). Catalysed by ketol-acid reductoisomerase: ilvC.
4. (R)-2,3-Dihydroxy-3-methylbutanoate <=> 3-Methyl-2-oxobutanoic acid. (R)-2,3-Dihydroxy-3-methylbutanoate <=> 3-Methyl-2-oxobutanoic acid + H2O (R04441, EC 4.2.1.9). Catalysed by dihydroxy-acid dehydratase: EYD00_07845.
5. 3-Methyl-2-oxobutanoic acid <=> L-Valine. L-Valine + 2-Oxoglutarate <=> 3-Methyl-2-oxobutanoic acid + L-Glutamate (R01214, EC 2.6.1.42). Catalysed by branched-chain amino acid aminotransferase: EYD00_02640.
6. New starting compound: 2-Oxobutanoate <=> (S)-2-Aceto-2-hydroxybutanoate. Pyruvate + 2-Oxobutanoate <=> (S)-2-Aceto-2-hydroxybutanoate + CO2 (R08648, EC 2.2.1.6). Catalysed by acetolactate synthase I/II/III large subunit: EYD00_08335, EYD00_08735; acetolactate synthase I/III small subunit: ilvN.
7. (S)-2-Aceto-2-hydroxybutanoate <=> (R)-3-Hydroxy-3-methyl-2-oxopentanoate (R05069, EC 1.1.1.86). Catalysed by ketol-acid reductoisomerase: ilvC.
8. (R)-3-Hydroxy-3-methyl-2-oxopentanoate <=> (R)-2,3-Dihydroxy-3-methylpentanoate. (R)-2,3-Dihydroxy-3-methylpentanoate + NADP+ <=> (R)-3-Hydroxy-3-methyl-2-oxopentanoate + NADPH + H+ (R05068, EC 1.1.1.86). Catalysed by ketol-acid reductoisomerase: ilvC.
9. (R)-2,3-Dihydroxy-3-methylpentanoate <=> (S)-3-Methyl-2-oxopentanoic acid. (R)-2,3-Dihydroxy-3-methylpentanoate <=> (S)-3-Methyl-2-oxopentanoic acid + H2O (R05070, EC 4.2.1.9). Catalysed by dihydroxy-acid dehydratase: EYD00_07845.
10. (S)-3-Methyl-2-oxopentanoic acid <=> L-Isoleucine. L-Isoleucine + 2-Oxoglutarate <=> (S)-3-Methyl-2-oxopentanoic acid + L-Glutamate (R02199, EC 2.6.1.42). Catalysed by branched-chain amino acid aminotransferase: EYD00_02640.

Reaction sequence 2
1. 5-Phospho-alpha-D-ribose 1-diphosphate <=> 1-(5-Phospho-D-ribosyl)-ATP. 1-(5-Phospho-D-ribosyl)-ATP + Diphosphate <=> ATP + 5-Phospho-alpha-D-ribose 1-diphosphate (R01071, EC 2.4.2.17). Catalysed by ATP phosphoribosyltransferase: EYD00_01635; ATP phosphoribosyltransferase regulatory subunit: EYD00_01630.
2. 1-(5-Phospho-D-ribosyl)-ATP <=> Phosphoribosyl-AMP. 1-(5-Phospho-D-ribosyl)-ATP + H2O <=> Phosphoribosyl-AMP + Diphosphate (R04035, EC 3.6.1.31). Catalysed by phosphoribosyl-ATP pyrophosphohydrolase: EYD00_12455.
3. Phosphoribosyl-AMP <=> 5-(5-Phospho-D-ribosylaminoformimino)-1-(5-phosphoribosyl)-imidazole-4-carboxamide. Phosphoribosyl-AMP + H2O <=> 5-(5-Phospho-D-ribosylaminoformimino)-1-(5-phosphoribosyl)-imidazole-4-carboxamide (R04037, EC 3.5.4.19). Catalysed by phosphoribosyl-AMP cyclohydrolase: hisI (EYD00_06815).
4. 5-(5-Phospho-D-ribosylaminoformimino)-1-(5-phosphoribosyl)-imidazole-4-carboxamide <=> N-(5'-Phospho-D-1'-ribulosylformimino)-5-amino-1-(5''-phospho-D-ribosyl)-4-imidazolecarboxamide (R04640, EC 5.3.1.16). Catalysed by phosphoribosylformimino-5-aminoimidazole carboxamide ribotide isomerase: hisA (EYD00_12465).
5. N-(5'-Phospho-D-1'-ribulosylformimino)-5-amino-1-(5''-phospho-D-ribosyl)-4-imidazolecarboxamide <=> D-erythro-1-(Imidazol-4-yl)glycerol 3-phosphate. N-(5'-Phospho-D-1'-ribulosylformimino)-5-amino-1-(5''-phospho-D-ribosyl)-4-imidazolecarboxamide + L-Glutamine <=> D-erythro-1-(Imidazol-4-yl)glycerol 3-phosphate + 1-(5'-Phosphoribosyl)-5-amino-4-imidazolecarboxamide + L-Glutamate (R04558, EC 4.3.2.10). Catalysed by imidazole glycerol-phosphate synthase subunit HisF: hisF (EYD00_12460); imidazole glycerol-phosphate synthase subunit HisH: hisH (EYD00_12470).
6. D-erythro-1-(Imidazol-4-yl)glycerol 3-phosphate <=> 3-(Imidazol-4-yl)-2-oxopropyl phosphate. D-erythro-1-(Imidazol-4-yl)glycerol 3-phosphate <=> 3-(Imidazol-4-yl)-2-oxopropyl phosphate + H2O (R03457, EC 4.2.1.19). Catalysed by imidazoleglycerol-phosphate dehydratase: hisB (EYD00_12480).
7. 3-(Imidazol-4-yl)-2-oxopropyl phosphate <=> L-Histidinol phosphate. L-Histidinol phosphate + 2-Oxoglutarate <=> 3-(Imidazol-4-yl)-2-oxopropyl phosphate + L-Glutamate (R03243, EC 2.6.1.9). Catalysed by histidinol-phosphate aminotransferase: EYD00_03375, EYD00_16775.
8. L-Histidinol phosphate <=> L-Histidinol. L-Histidinol phosphate + H2O <=> L-Histidinol + Orthophosphate (R03013, EC 3.1.3.15). Catalysed by histidinol-phosphatase: hisN (EYD00_18730).
9. L-Histidinol <=> L-Histidinal. L-Histidinol + NAD+ <=> L-Histidinal + NADH + H+ (R03012, EC 1.1.1.23). Catalysed by histidinol dehydrogenase: hisD (EYD00_00855).
10. L-Histidinal <=> L-Histidine. L-Histidinal + H2O + NAD+ <=> L-Histidine + NADH + H+ (R01163, EC 1.1.1.23). Catalysed by histidinol dehydrogenase: hisD.

Reaction sequence 3
1. Phosphoenolpyruvate + D-Erythrose 4-phosphate <=> 2-Dehydro-3-deoxy-D-arabino-heptonate 7-phosphate. Phosphoenolpyruvate + D-Erythrose 4-phosphate + H2O <=> 2-Dehydro-3-deoxy-D-arabino-heptonate 7-phosphate + Orthophosphate (R01826, EC 2.5.1.54). Catalysed by 3-deoxy-7-phosphoheptulonate synthase: EYD00_06110.
2. 2-Dehydro-3-deoxy-D-arabino-heptonate 7-phosphate <=> 3-Dehydroquinate. 2-Dehydro-3-deoxy-D-arabino-heptonate 7-phosphate <=> 3-Dehydroquinate + Orthophosphate (R03083, EC 4.2.3.4). Catalysed by 3-dehydroquinate synthase: EYD00_16840.
3. 3-Dehydroquinate <=> 3-Dehydroshikimate. 3-Dehydroquinate <=> 3-Dehydroshikimate + H2O (R03084, EC 4.2.1.10). Catalysed by 3-dehydroquinate dehydratase II: aroQ (EYD00_04895), aroQ (EYD00_14835).
4. 3-Dehydroshikimate <=> Shikimate. Shikimate + NADP+ <=> 3-Dehydroshikimate + NADPH + H+ (R02413, EC 1.1.1.25). Catalysed by shikimate dehydrogenase: EYD00_12275.
5. Shikimate <=> Shikimate 3-phosphate. ATP + Shikimate <=> ADP + Shikimate 3-phosphate (R02412, EC 2.7.1.71). Catalysed by shikimate kinase: EYD00_16845.
6. Shikimate 3-phosphate <=> 5-O-(1-Carboxyvinyl)-3-phosphoshikimate. Phosphoenolpyruvate + Shikimate 3-phosphate <=> Orthophosphate + 5-O-(1-Carboxyvinyl)-3-phosphoshikimate (R03460, EC 2.5.1.19). Catalysed by 3-phosphoshikimate 1-carboxyvinyltransferase: aroA (EYD00_01415).
7. 5-O-(1-Carboxyvinyl)-3-phosphoshikimate <=> Chorismate. 5-O-(1-Carboxyvinyl)-3-phosphoshikimate <=> Chorismate + Orthophosphate (R01714, EC 4.2.3.5). Catalysed by chorismate synthase: EYD00_02005.

Reaction sequence 4
1. Chorismate <=> Anthranilate. Chorismate + Ammonia <=> Anthranilate + Pyruvate + H2O (R00985, EC 4.1.3.27). Catalysed by anthranilate synthase: EYD00_09525. Alternatively: Chorismate + L-Glutamine <=> Anthranilate + Pyruvate + L-Glutamate (R00986, EC 4.1.3.27). Catalysed by anthranilate synthase: EYD00_09525.
2. Anthranilate <=> N-(5-Phospho-D-ribosyl)anthranilate. N-(5-Phospho-D-ribosyl)anthranilate + Diphosphate <=> Anthranilate + 5-Phospho-alpha-D-ribose 1-diphosphate (R01073, EC 2.4.2.18). Catalysed by anthranilate phosphoribosyltransferase: trpD (EYD00_06485).
3. N-(5-Phospho-D-ribosyl)anthranilate <=> 1-(2-Carboxyphenylamino)-1-deoxy-D-ribulose 5-phosphate (R03509, EC 5.3.1.24). Catalysed by phosphoribosylanthranilate isomerase: EYD00_12345.
4. 1-(2-Carboxyphenylamino)-1-deoxy-D-ribulose 5-phosphate <=> Indoleglycerol phosphate. 1-(2-Carboxyphenylamino)-1-deoxy-D-ribulose 5-phosphate <=> Indoleglycerol phosphate + CO2 + H2O (R03508, EC 4.1.1.48). Catalysed by indole-3-glycerol phosphate synthase: trpC (EYD00_06490).
5. Indoleglycerol phosphate <=> L-Tryptophan. L-Serine + Indoleglycerol phosphate <=> L-Tryptophan + D-Glyceraldehyde 3-phosphate + H2O (R02722, EC 4.2.1.20). Catalysed by tryptophan synthase alpha chain: EYD00_12355; tryptophan synthase beta chain: trpB (EYD00_12350).

Reaction sequence 5
1. Acetyl-CoA + Oxaloacetate <=> Citrate. Citrate + CoA <=> Acetyl-CoA + H2O + Oxaloacetate (R00351, EC 2.3.3.1). Catalysed by citrate synthase: gltA (EYD00_05175).
2. Citrate <=> cis-Aconitate. Citrate <=> cis-Aconitate + H2O (R01325, EC 4.2.1.3). Catalysed by aconitate hydratase: acnA (EYD00_11510); aconitate hydratase 2 / 2-methylisocitrate dehydratase: EYD00_14090.
3. cis-Aconitate <=> Isocitrate. Isocitrate <=> cis-Aconitate + H2O (R01900, EC 4.2.1.3). Catalysed by aconitate hydratase: acnA; aconitate hydratase 2 / 2-methylisocitrate dehydratase: EYD00_14090.
4. Isocitrate <=> Glyoxylate. Isocitrate <=> Succinate + Glyoxylate (R00479, EC 4.1.3.1). Catalysed by isocitrate/methylisocitrate lyase: aceA (EYD00_01265).
5. Acetyl-CoA + Glyoxylate <=> (S)-Malate. (S)-Malate + CoA <=> Acetyl-CoA + H2O + Glyoxylate (R00472, EC 2.3.3.9). Catalysed by malate synthase: EYD00_12500.
6. (S)-Malate <=> Oxaloacetate. (S)-Malate + NAD+ <=> Oxaloacetate + NADH + H+ (R00342, EC 1.1.1.37). Catalysed by malate dehydrogenase: mdh (EYD00_11275).

Reaction sequence 6
1. L-Aspartate <=> 4-Phospho-L-aspartate. ATP + L-Aspartate <=> ADP + 4-Phospho-L-aspartate (R00480, EC 2.7.2.4). Catalysed by aspartate kinase: EYD00_20145.
2. 4-Phospho-L-aspartate <=> L-Aspartate 4-semialdehyde. L-Aspartate 4-semialdehyde + Orthophosphate + NADP+ <=> 4-Phospho-L-aspartate + NADPH + H+ (R02291, EC 1.2.1.11). Catalysed by aspartate-semialdehyde dehydrogenase: EYD00_10510.
3. L-Aspartate 4-semialdehyde <=> L-Homoserine. L-Homoserine + NAD+ <=> L-Aspartate 4-semialdehyde + NADH + H+ (R01773, EC 1.1.1.3). Catalysed by homoserine dehydrogenase: EYD00_06005. Alternatively: L-Homoserine + NADP+ <=> L-Aspartate 4-semialdehyde + NADPH + H+ (R01775, EC 1.1.1.3). Catalysed by homoserine dehydrogenase: EYD00_06005.
4. L-Homoserine <=> O-Phospho-L-homoserine. ATP + L-Homoserine <=> ADP + O-Phospho-L-homoserine (R01771, EC 2.7.1.39). Catalysed by homoserine kinase type II: EYD00_02115.
5. O-Phospho-L-homoserine <=> L-Threonine. O-Phospho-L-homoserine + H2O <=> L-Threonine + Orthophosphate (R01466, EC 4.2.3.1). Catalysed by threonine synthase: EYD00_02170.

Reaction sequence 7
1. D-Glucose 1-phosphate <=> ADP-glucose. ATP + D-Glucose 1-phosphate <=> Diphosphate + ADP-glucose (R00948, EC 2.7.7.27). Catalysed by glucose-1-phosphate adenylyltransferase: glgC (EYD00_19675).
2. ADP-glucose <=> Amylose. ADP-glucose + Amylose <=> ADP + Amylose (R02421, EC 2.4.1.21). Catalysed by starch synthase: glgA (EYD00_19670), glgA (EYD00_23015).
3. Amylose <=> Starch (R02110, EC 2.4.1.18). Catalysed by 1,4-alpha-glucan branching enzyme: glgB (EYD00_19680).
4. Starch <=> Maltodextrin. Starch + n H2O <=> (n+1) Maltodextrin (R11261, EC 3.2.1.68). Catalysed by isoamylase: glgX (EYD00_20350).
5. Maltodextrin <=> 1-alpha-D-[(1->4)-alpha-D-Glucosyl](n-1)-alpha-D-glucopyranoside (R01824, EC 5.4.99.15). Catalysed by (1->4)-alpha-D-glucan 1-alpha-D-glucosylmutase: treY (EYD00_24355).
6. 1-alpha-D-[(1->4)-alpha-D-Glucosyl](n-1)-alpha-D-glucopyranoside <=> alpha,alpha-Trehalose. 1-alpha-D-[(1->4)-alpha-D-Glucosyl](n-1)-alpha-D-glucopyranoside + H2O <=> alpha,alpha-Trehalose + Maltodextrin (R11256, EC 3.2.1.141). Catalysed by maltooligosyltrehalose trehalohydrolase: treZ (EYD00_23005).

Reaction sequence 8
1. 3-Methyl-2-oxobutanoic acid + Acetyl-CoA <=> alpha-Isopropylmalate. alpha-Isopropylmalate + CoA <=> Acetyl-CoA + 3-Methyl-2-oxobutanoic acid + H2O (R01213, EC 2.3.3.13). Catalysed by 2-isopropylmalate synthase: leuA (EYD00_09390), leuA (EYD00_17695).
2. alpha-Isopropylmalate <=> (2R,3S)-3-Isopropylmalate. alpha-Isopropylmalate <=> 2-Isopropylmaleate + H2O (R03968, EC 4.2.1.33). Catalysed by 3-isopropylmalate/(R)-2-methylmalate dehydratase large subunit: leuC (EYD00_11640); 3-isopropylmalate/(R)-2-methylmalate dehydratase small subunit: leuD (EYD00_12040). Then: (2R,3S)-3-Isopropylmalate <=> 2-Isopropylmaleate + H2O (R04001, EC 4.2.1.33). Catalysed by 3-isopropylmalate/(R)-2-methylmalate dehydratase large subunit: leuC; 3-isopropylmalate/(R)-2-methylmalate dehydratase small subunit: leuD.
3. (2R,3S)-3-Isopropylmalate => 4-Methyl-2-oxopentanoate. (2R,3S)-3-Isopropylmalate + NAD+ <=> (2S)-2-Isopropyl-3-oxosuccinate + NADH + H+ (R04426, EC 1.1.1.85). Catalysed by 3-isopropylmalate dehydrogenase: leuB (EYD00_12045). Then: 4-Methyl-2-oxopentanoate + CO2 <=> (2S)-2-Isopropyl-3-oxosuccinate (R01652). Non-enzymatic.

Reaction sequence 9
1. L-Serine <=> O-Acetyl-L-serine. L-Serine + Acetyl-CoA <=> O-Acetyl-L-serine + CoA (R00586, EC 2.3.1.30). Catalysed by serine O-acetyltransferase: cysE (EYD00_05940).
2. O-Acetyl-L-serine + Hydrogen sulfide <=> L-Cysteine. O-Acetyl-L-serine + Hydrogen sulfide <=> L-Cysteine + Acetate (R00897, EC 2.5.1.47). Catalysed by cysteine synthase: EYD00_04340, cysK (EYD00_13775), EYD00_15515.

Reaction sequence 10 (genes listed for only part of it)
1. GTP <=> 2,5-Diamino-6-(5-phospho-D-ribosylamino)pyrimidin-4(3H)-one. GTP + 4 H2O <=> Formate + 2,5-Diamino-6-(5-phospho-D-ribosylamino)pyrimidin-4(3H)-one + 2 Orthophosphate (R00425, EC 3.5.4.25). Catalysed by 3,4-dihydroxy 2-butanone 4-phosphate synthase / GTP cyclohydrolase II: ribB (EYD00_02000).
2. 2,5-Diamino-6-(5-phospho-D-ribosylamino)pyrimidin-4(3H)-one <=> 5-Amino-6-(5'-phosphoribosylamino)uracil. 2,5-Diamino-6-(5-phospho-D-ribosylamino)pyrimidin-4(3H)-one + H2O <=> 5-Amino-6-(5'-phosphoribosylamino)uracil + Ammonia (R03459, EC 3.5.4.26). Catalysed by diaminohydroxyphosphoribosylaminopyrimidine deaminase / 5-amino-6-(5-phosphoribosylamino)uracil reductase: ribD (EYD00_04150).
3. 5-Amino-6-(5'-phosphoribosylamino)uracil <=> 5-Amino-6-(5'-phospho-D-ribitylamino)uracil. 5-Amino-6-(5'-phospho-D-ribitylamino)uracil + NADP+ <=> 5-Amino-6-(5'-phosphoribosylamino)uracil + NADPH + H+ (R03458, EC 1.1.1.193). Catalysed by diaminohydroxyphosphoribosylaminopyrimidine deaminase / 5-amino-6-(5-phosphoribosylamino)uracil reductase: ribD.
4. 5-Amino-6-(5'-phospho-D-ribitylamino)uracil <=> 5-Amino-6-(1-D-ribitylamino)uracil. Reaction R07280. No gene is listed for this step.
5. New starting compound: D-Ribulose 5-phosphate <=> L-3,4-Dihydroxybutan-2-one 4-phosphate. D-Ribulose 5-phosphate <=> L-3,4-Dihydroxybutan-2-one 4-phosphate + Formate (R07281, EC 4.1.99.12). Catalysed by 3,4-dihydroxy 2-butanone 4-phosphate synthase: ribB (EYD00_07785); 3,4-dihydroxy 2-butanone 4-phosphate synthase / GTP cyclohydrolase II: ribB.
6. 5-Amino-6-(1-D-ribitylamino)uracil + L-3,4-Dihydroxybutan-2-one 4-phosphate <=> 6,7-Dimethyl-8-(D-ribityl)lumazine. 5-Amino-6-(1-D-ribitylamino)uracil + L-3,4-Dihydroxybutan-2-one 4-phosphate <=> 6,7-Dimethyl-8-(D-ribityl)lumazine + 2 H2O + Orthophosphate (R04457, EC 2.5.1.78). Catalysed by 6,7-dimethyl-8-ribityllumazine synthase: EYD00_04165.
7. 6,7-Dimethyl-8-(D-ribityl)lumazine <=> Riboflavin. 2 6,7-Dimethyl-8-(D-ribityl)lumazine <=> Riboflavin + 5-Amino-6-(1-D-ribitylamino)uracil (R00066, EC 2.5.1.9). Catalysed by riboflavin synthase: EYD00_04155.
8. Riboflavin <=> FMN. ATP + Riboflavin <=> ADP + FMN (R00549, EC 2.7.1.26). Catalysed by riboflavin kinase / FMN adenylyltransferase: EYD00_01665.
9. FMN <=> FAD. ATP + FMN <=> Diphosphate + FAD (R00161, EC 2.7.7.2). Catalysed by riboflavin kinase / FMN adenylyltransferase: EYD00_01665.

Reaction sequence 11 (genes listed for only part of it)
1. L-Glutamate <=> L-Glutamyl-tRNA(Glu). tRNA(Glu) + L-Glutamate + ATP <=> L-Glutamyl-tRNA(Glu) + Diphosphate + AMP (R05578, EC 6.1.1.17). Catalysed by glutamyl-tRNA synthetase: EYD00_15135.
2. L-Glutamyl-tRNA(Glu) <=> (S)-4-Amino-5-oxopentanoate. Reaction R04109. No gene is listed for this step.
3. (S)-4-Amino-5-oxopentanoate <=> 5-Aminolevulinate. Reaction R02272. No gene is listed for this step.
4. 5-Aminolevulinate <=> Porphobilinogen. 2 5-Aminolevulinate <=> Porphobilinogen + 2 H2O (R00036, EC 4.2.1.24). Catalysed by porphobilinogen synthase: hemB (EYD00_04120).
5. Porphobilinogen <=> Hydroxymethylbilane. 4 Porphobilinogen + H2O <=> Hydroxymethylbilane + 4 Ammonia (R00084, EC 2.5.1.61). Catalysed by hydroxymethylbilane synthase: hemC (EYD00_11340).
6. Hydroxymethylbilane <=> Uroporphyrinogen III. Hydroxymethylbilane <=> Uroporphyrinogen III + H2O (R03165, EC 4.2.1.75). Catalysed by uroporphyrinogen-III synthase: EYD00_11345.
7. Uroporphyrinogen III <=> Coproporphyrinogen III. Uroporphyrinogen III <=> Coproporphyrinogen III + 4 CO2 (R03197, EC 4.1.1.37). Catalysed by uroporphyrinogen decarboxylase: EYD00_12260.
8. Coproporphyrinogen III <=> Protoporphyrinogen IX. Coproporphyrinogen III + Oxygen <=> Protoporphyrinogen IX + 2 CO2 + 2 H2O (R03220, EC 1.3.3.3). Catalysed by coproporphyrinogen III oxidase: EYD00_09300. Alternatively: Coproporphyrinogen III + 2 S-Adenosyl-L-methionine <=> Protoporphyrinogen IX + 2 CO2 + 2 L-Methionine + 2 5'-Deoxyadenosine (R06895, EC 1.3.98.3). Catalysed by oxygen-independent coproporphyrinogen III oxidase: hemN (EYD00_06060).
9. Protoporphyrinogen IX => Protoporphyrin. Protoporphyrinogen IX + 3 Acceptor <=> Protoporphyrin + 3 Reduced acceptor (R12605, EC 1.3.99.-). Catalysed by protoporphyrinogen IX oxidase: hemJ (EYD00_12255), EYD00_17815.
10. Protoporphyrin <=> Heme. Protoporphyrin + Fe2+ <=> Heme + 2 H+ (R00310, EC 4.98.1.1). Catalysed by protoporphyrin/coproporphyrin ferrochelatase: EYD00_17295.

Reaction sequence 12 (genes listed for only part of it)
1. D-Glyceraldehyde 3-phosphate + Pyruvate <=> 1-Deoxy-D-xylulose 5-phosphate. Pyruvate + D-Glyceraldehyde 3-phosphate <=> 1-Deoxy-D-xylulose 5-phosphate + CO2 (R05636, EC 2.2.1.7). Catalysed by 1-deoxy-D-xylulose-5-phosphate synthase: EYD00_01960.
2. 1-Deoxy-D-xylulose 5-phosphate <=> 2-C-Methyl-D-erythritol 4-phosphate. 2-C-Methyl-D-erythritol 4-phosphate + NADP+ <=> 1-Deoxy-D-xylulose 5-phosphate + NADPH + H+ (R05688, EC 1.1.1.267). Catalysed by 1-deoxy-D-xylulose-5-phosphate reductoisomerase: EYD00_11145.
3. 2-C-Methyl-D-erythritol 4-phosphate <=> 4-(Cytidine 5'-diphospho)-2-C-methyl-D-erythritol. 2-C-Methyl-D-erythritol 4-phosphate + CTP <=> 4-(Cytidine 5'-diphospho)-2-C-methyl-D-erythritol + Diphosphate (R05633, EC 2.7.7.60). Catalysed by 2-C-methyl-D-erythritol 4-phosphate cytidylyltransferase / 2-C-methyl-D-erythritol 2,4-cyclodiphosphate synthase: EYD00_05305.
4. 4-(Cytidine 5'-diphospho)-2-C-methyl-D-erythritol <=> 2-Phospho-4-(cytidine 5'-diphospho)-2-C-methyl-D-erythritol. 4-(Cytidine 5'-diphospho)-2-C-methyl-D-erythritol + ATP <=> 2-Phospho-4-(cytidine 5'-diphospho)-2-C-methyl-D-erythritol + ADP (R05634, EC 2.7.1.148). Catalysed by 4-diphosphocytidyl-2-C-methyl-D-erythritol kinase: EYD00_01360.
5. 2-Phospho-4-(cytidine 5'-diphospho)-2-C-methyl-D-erythritol <=> 2-C-Methyl-D-erythritol 2,4-cyclodiphosphate. 2-Phospho-4-(cytidine 5'-diphospho)-2-C-methyl-D-erythritol <=> 2-C-Methyl-D-erythritol 2,4-cyclodiphosphate + CMP (R05637, EC 4.6.1.12). Catalysed by 2-C-methyl-D-erythritol 4-phosphate cytidylyltransferase / 2-C-methyl-D-erythritol 2,4-cyclodiphosphate synthase: EYD00_05305.
6. 2-C-Methyl-D-erythritol 2,4-cyclodiphosphate <=> 1-Hydroxy-2-methyl-2-butenyl 4-diphosphate. 2-C-Methyl-D-erythritol 2,4-cyclodiphosphate + 2 Reduced ferredoxin <=> 1-Hydroxy-2-methyl-2-butenyl 4-diphosphate + H2O + 2 Oxidized ferredoxin (R08689, EC 1.17.7.1). Catalysed by (E)-4-hydroxy-3-methylbut-2-enyl-diphosphate synthase: EYD00_11710. Alternatively: 1-Hydroxy-2-methyl-2-butenyl 4-diphosphate + H2O + Oxidized flavodoxin <=> 2-C-Methyl-D-erythritol 2,4-cyclodiphosphate + Reduced flavodoxin (R10859, EC 1.17.7.3). Catalysed by (E)-4-hydroxy-3-methylbut-2-enyl-diphosphate synthase: EYD00_11710.
7. 1-Hydroxy-2-methyl-2-butenyl 4-diphosphate <=> Isopentenyl diphosphate. 1-Hydroxy-2-methyl-2-butenyl 4-diphosphate + 2 Reduced ferredoxin + 2 H+ <=> Isopentenyl diphosphate + 2 Oxidized ferredoxin + H2O (R05884, EC 1.17.7.4). Catalysed by 4-hydroxy-3-methylbut-2-en-1-yl diphosphate reductase: ispH (EYD00_02110).
8. Isopentenyl diphosphate <=> Dimethylallyl diphosphate. Reaction R01123. No gene is listed for this step.

Reaction sequence 13 (genes listed for only part of it)
1. L-Aspartate <=> 4-Phospho-L-aspartate. Reaction R00480 (EYD00_20145), as in step 1 of reaction sequence 6.
2. 4-Phospho-L-aspartate <=> L-Aspartate 4-semialdehyde. Reaction R02291 (EYD00_10510), as in step 2 of reaction sequence 6.
3. L-Aspartate 4-semialdehyde <=> (2S,4S)-4-Hydroxy-2,3,4,5-tetrahydrodipicolinate. L-Aspartate 4-semialdehyde + Pyruvate <=> (2S,4S)-4-Hydroxy-2,3,4,5-tetrahydrodipicolinate + H2O (R10147, EC 4.3.3.7). Catalysed by 4-hydroxy-tetrahydrodipicolinate synthase: EYD00_02790, EYD00_03435, EYD00_10570, EYD00_18910, EYD00_20460, EYD00_22775.
4. (2S,4S)-4-Hydroxy-2,3,4,5-tetrahydrodipicolinate <=> 2,3,4,5-Tetrahydrodipicolinate. 2,3,4,5-Tetrahydrodipicolinate + NAD+ + H2O <=> (2S,4S)-4-Hydroxy-2,3,4,5-tetrahydrodipicolinate + NADH + H+ (R04198, EC 1.17.1.8). Catalysed by 4-hydroxy-tetrahydrodipicolinate reductase: EYD00_13155. Alternatively: 2,3,4,5-Tetrahydrodipicolinate + NADP+ + H2O <=> (2S,4S)-4-Hydroxy-2,3,4,5-tetrahydrodipicolinate + NADPH + H+ (R04199, EC 1.17.1.8). Catalysed by 4-hydroxy-tetrahydrodipicolinate reductase: EYD00_13155.
5. 2,3,4,5-Tetrahydrodipicolinate <=> LL-2,6-Diaminoheptanedioate. Reaction R07613. No gene is listed for this step.
6. LL-2,6-Diaminoheptanedioate <=> meso-2,6-Diaminoheptanedioate (R02735, EC 5.1.1.7). Catalysed by diaminopimelate epimerase: EYD00_11570.
7. meso-2,6-Diaminoheptanedioate <=> L-Lysine. meso-2,6-Diaminoheptanedioate <=> L-Lysine + CO2 (R00451, EC 4.1.1.20). Catalysed by diaminopimelate decarboxylase: EYD00_06430, lysA (EYD00_16715).

Reaction sequence 14 (genes listed for only part of it)
1. Chorismate <=> 4-Hydroxybenzoate. Reaction R01302. No gene is listed for this step.
2. 4-Hydroxybenzoate + all-trans-Polyprenyl diphosphate <=> 4-Hydroxy-3-polyprenylbenzoate. all-trans-Polyprenyl diphosphate + 4-Hydroxybenzoate <=> 4-Hydroxy-3-polyprenylbenzoate + Diphosphate (R05000, EC 2.5.1.39). Catalysed by 4-hydroxybenzoate polyprenyltransferase: EYD00_01470.
3. 4-Hydroxy-3-polyprenylbenzoate <=> 2-Polyprenylphenol. 2-Polyprenylphenol + CO2 <=> 4-Hydroxy-3-polyprenylbenzoate (R04985, EC 4.1.1.98). Catalysed by 4-hydroxy-3-polyprenylbenzoate decarboxylase: EYD00_24645; flavin prenyltransferase: EYD00_24640.
4. 2-Polyprenylphenol <=> 2-Polyprenyl-6-hydroxyphenol. 2-Polyprenylphenol + Prephenate + Acceptor <=> 2-Polyprenyl-6-hydroxyphenol + Phenylpyruvate + CO2 + Reduced acceptor (R13439, EC 1.97.1.15). Catalysed by 2-(all-trans-polyprenyl)phenol 6-hydroxylase (prephenate) UbiU: EYD00_24660; 2-(all-trans-polyprenyl)phenol 6-hydroxylase (prephenate) UbiV: EYD00_24665.
5. 2-Polyprenyl-6-hydroxyphenol <=> 2-Polyprenyl-6-methoxyphenol. 2-Polyprenyl-6-hydroxyphenol + S-Adenosyl-L-methionine <=> 2-Polyprenyl-6-methoxyphenol + S-Adenosyl-L-homocysteine (R08769, EC 2.1.1.222). Catalysed by 2-polyprenyl-6-hydroxyphenyl methylase / 3-demethylubiquinone-9 3-methyltransferase: ubiG (EYD00_16325).
6. 2-Polyprenyl-6-methoxyphenol <=> 2-Methoxy-6-all-trans-polyprenyl-1,4-benzoquinol. 2-Polyprenyl-6-methoxyphenol + Prephenate + Acceptor <=> 2-Methoxy-6-all-trans-polyprenyl-1,4-benzoquinol + Phenylpyruvate + CO2 + Reduced acceptor (R13440, EC 1.97.1.15). Catalysed by 2-(all-trans-polyprenyl)phenol 6-hydroxylase (prephenate) UbiU: EYD00_24660; 2-(all-trans-polyprenyl)phenol 6-hydroxylase (prephenate) UbiV: EYD00_24665.
7. 2-Methoxy-6-all-trans-polyprenyl-1,4-benzoquinol <=> 5-Methoxy-2-methyl-3-(all-trans-polyprenyl)benzene-1,4-diol. S-Adenosyl-L-methionine + 2-Methoxy-6-all-trans-polyprenyl-1,4-benzoquinol <=> S-Adenosyl-L-homocysteine + 5-Methoxy-2-methyl-3-(all-trans-polyprenyl)benzene-1,4-diol (R09737, EC 2.1.1.201). Catalysed by demethylmenaquinone methyltransferase / 2-methoxy-6-polyprenyl-1,4-benzoquinol methylase: ubiE (EYD00_13815).
8. 5-Methoxy-2-methyl-3-(all-trans-polyprenyl)benzene-1,4-diol <=> 3-Demethylubiquinol. 5-Methoxy-2-methyl-3-(all-trans-polyprenyl)benzene-1,4-diol + Prephenate + Acceptor <=> 3-Demethylubiquinol + Phenylpyruvate + CO2 + Reduced acceptor (R13441, EC 1.97.1.15). Catalysed by 2-(all-trans-polyprenyl)phenol 6-hydroxylase (prephenate) UbiU: EYD00_24660; 2-(all-trans-polyprenyl)phenol 6-hydroxylase (prephenate) UbiV: EYD00_24665.
9. 3-Demethylubiquinol <=> Ubiquinol. S-Adenosyl-L-methionine + 3-Demethylubiquinol <=> S-Adenosyl-L-homocysteine + Ubiquinol (R12657, EC 2.1.1.64). Catalysed by 2-polyprenyl-6-hydroxyphenyl methylase / 3-demethylubiquinone-9 3-methyltransferase: ubiG.

Reaction sequence 15 (genes listed for only part of it)
1. L-Glutamyl-tRNA(Glu) <=> (S)-4-Amino-5-oxopentanoate. Reaction R04109. No gene is listed for this step.
2. (S)-4-Amino-5-oxopentanoate <=> 5-Aminolevulinate. Reaction R02272. No gene is listed for this step.

Name of this pathway: Biosynthesis of secondary metabolites - Agrobacterium sp. 33MFTa1.1
KEGG pathway agt01110
Class: Pathway map
